iMiceBrain_APOE_annotated_FINAL (BaloniLab/iMiceBrain): Cholesterol metabolism (part 1 of 2)
Organism: Mus musculus
192 reactions and 33 genes.

- Cholesterol + Phosphatidylcholine -> Cholesterol Ester + 1-Stearoylglycerophosphocholine in the extracellular. Lecithin-Cholesterol Acyltransferase, Formation of 1-Stearoylglycerophosphocholine, encoded by Lcat.
- Cholesterol + Phosphatidylcholine -> Cholesterol Ester + 1-Myristoylglycerophosphocholine in the extracellular. Lecithin-Cholesterol Acyltransferase, Formation of 1-Myristoylglycerophosphocholine, encoded by Lcat.
- Water + 1-Gamma-Linolenoyl-Cholesterol, Cholesterol-Ester (18:3, Delta 6, 9, 12) -> Cholesterol + Proton + Gamma-Linolenate in the lysosome. Hydrolysis of 1-Gamma-Linolenoyl-Cholesterol, Cholesterol-Ester (18:3, Delta 6, 9, 12), encoded by Lipa or Cel.
- Cholesterol + Phosphatidylethanolamine -> Cholesterol Ester + 1-Stearoylglycerophosphoethanolamine in the extracellular. Lecithin-Cholesterol Acyltransferase, Formation of 1-Stearoylglycerophosphoethanolamine, encoded by Lcat.
- Cholesterol + Phosphatidylcholine -> Cholesterol Ester + 1-Docosatetraenoylglycerophosphocholine (Delta 7, 10, 13, 16), Sn1-Lpc (22:4) in the extracellular. Lecithin-Cholesterol Acyltransferase, Formation of 1-Docosatetraenoylglycerophosphocholine (Delta 7, 10, 13, 16), encoded by Lcat.
- Cholesterol + 1-Phosphatidyl-1D-Myo-Inositol -> Cholesterol Ester + 1-Stearoylglycerophosphoinositol in the extracellular. Lecithin-Cholesterol Acyltransferase, Formation of 1-Stearoylglycerophosphoinositol, encoded by Lcat.
- Cholesterol + Phosphatidylcholine -> Cholesterol Ester + 1-Octadeca-Trienoylglycerophosphocholine, Sn1-Lpc (18:3, Delta 9, 12, 15) in the extracellular. Lecithin-Cholesterol Acyltransferase, Formation of 1-Octadeca-Trienoylglycerophosphocholine, encoded by Lcat.
- Cholesterol + Phosphatidylcholine -> Cholesterol Ester + 1-Octadeca-Trienoylglycerophosphocholine, Sn1-Lpc (18:3, Delta 6, 9, 12) in the extracellular. Lecithin-Cholesterol Acyltransferase, Formation of 1-Octadeca-Trienoylglycerophosphocholine (Delta 6, 9, 12), encoded by Lcat.
- Cholesterol + Phosphatidylcholine -> Cholesterol Ester + 2-Stearoylglycerophosphocholine in the extracellular. Lecithin-Cholesterol Acyltransferase, Formation of 2-Stearoylglycerophosphocholine, encoded by Lcat.
- Proton + Nicotinamide Adenine Dinucleotide Phosphate - Reduced + 2 Farnesyl Diphosphate -> 2 Diphosphate + Nicotinamide Adenine Dinucleotide Phosphate + Squalene in the endoplasmic Reticulum. Squalene synthase (EC 2.5.1.21), encoded by Fdft1.
- Proton + Nicotinamide Adenine Dinucleotide Phosphate - Reduced + Oxygen + Squalene -> Water + Nicotinamide Adenine Dinucleotide Phosphate + Squalene 2,3-Epoxide in the endoplasmic Reticulum. Squalene epoxidase  endoplasmic reticular  NADP (EC 1.14.13.132, 1.14.14.17, 1.14.99.7), encoded by Sqle.
- Squalene 2,3-Epoxide -> Lanosterol in the endoplasmic Reticulum. Lanosterol synthase (EC 5.4.99.7), encoded by Lss.
- 2 Proton + 3 Nicotinamide Adenine Dinucleotide Phosphate - Reduced + 3 Oxygen + Lanosterol -> 4 Water + 3 Nicotinamide Adenine Dinucleotide Phosphate + Formate + 4,4-Dimethyl-5Alpha-Cholesta-8,14,24-Trien-3Beta-Ol in the endoplasmic Reticulum. Cytochrome P450 lanosterol 14-alpha-demethylase, encoded by Cyp51.
- Proton + Nicotinamide Adenine Dinucleotide Phosphate - Reduced + 4,4-Dimethyl-5Alpha-Cholesta-8,14,24-Trien-3Beta-Ol -> Nicotinamide Adenine Dinucleotide Phosphate + 14-Demethyllanosterol in the endoplasmic Reticulum. C-14 sterol reductase, encoded by Tm7sf2.
- 3 Proton + 3 Nicotinamide Adenine Dinucleotide Phosphate - Reduced + 3 Oxygen + 14-Demethyllanosterol -> 4 Water + 3 Nicotinamide Adenine Dinucleotide Phosphate + 4Alpha-Methylzymosterol-4-Carboxylate in the endoplasmic Reticulum. C-4 sterol methyl oxidase (4,4-dimethylzymosterol), encoded by Msmo1.
- Nicotinamide Adenine Dinucleotide Phosphate + 4Alpha-Methylzymosterol-4-Carboxylate -> Proton + Nicotinamide Adenine Dinucleotide Phosphate - Reduced + Carbon Dioxide + 3-Keto-4-Methylzymosterol in the endoplasmic Reticulum. C-3 sterol dehydrogenase (4-methylzymosterol), encoded by Nsdhl.
- Oxygen + Nicotinamide Adenine Dinucleotide + 3-Keto-4-Methylzymosterol -> Proton + Nicotinamide Adenine Dinucleotide - Reduced + Carbon Dioxide + Zymosterol Intermediate 2 in the endoplasmic Reticulum. C-4 methyl sterol oxidase, encoded by Msmo1 or Nsdhl.
- Proton + Nicotinamide Adenine Dinucleotide Phosphate - Reduced + Zymosterol Intermediate 2 -> Nicotinamide Adenine Dinucleotide Phosphate + Zymosterol in the endoplasmic Reticulum. C-3 sterol keto reductase (zymosterol), encoded by Hsd17b4.
- Zymosterol -> 5Alpha-Cholesta-7,24-Dien-3Beta-Ol in the endoplasmic Reticulum. 3-beta-hydroxysteroid-delta(8),delta(7)-isomerase (EC 5.3.3.5), encoded by Ebp.
- Proton + Nicotinamide Adenine Dinucleotide Phosphate - Reduced + 5Alpha-Cholesta-7,24-Dien-3Beta-Ol + Oxygen -> 2 Water + Nicotinamide Adenine Dinucleotide Phosphate + Cholesta-5,7,24-Trien-3Beta-Ol in the endoplasmic Reticulum. Lathosterol oxidase, encoded by Sc5d.
- Proton + Nicotinamide Adenine Dinucleotide Phosphate - Reduced + Cholesta-5,7,24-Trien-3Beta-Ol -> Nicotinamide Adenine Dinucleotide Phosphate + Desmosterol in the endoplasmic Reticulum. 7-dehydrocholesterol reductase (EC 1.3.1.21), encoded by Dhcr7.
- 5Alpha-Cholest-7-En-3Beta-Ol + Nicotinamide Adenine Dinucleotide Phosphate <-> Proton + Nicotinamide Adenine Dinucleotide Phosphate - Reduced + 5Alpha-Cholesta-7,24-Dien-3Beta-Ol in the endoplasmic Reticulum. Lanosterol D24-reductase Biosynthesis of steroids EC:1.3.1.72, encoded by Dhcr24.
- Proton + Nicotinamide Adenine Dinucleotide Phosphate - Reduced + Zymosterol -> Cholesta-8(9)-En-3Beta-Ol + Nicotinamide Adenine Dinucleotide Phosphate in the endoplasmic Reticulum. Delta24-sterol reductase Biosynthesis of steroids EC:1.3.1.72, encoded by Dhcr24.
- Cholesta-8(9)-En-3Beta-Ol -> 5Alpha-Cholest-7-En-3Beta-Ol in the endoplasmic Reticulum. 3-beta-hydroxysteroid-delta(8),delta(7)-isomerase (EC 5.3.3.5), encoded by Ebp.
- Proton + 5Alpha-Cholest-7-En-3Beta-Ol + Nicotinamide Adenine Dinucleotide Phosphate - Reduced + Oxygen -> 2 Water + Nicotinamide Adenine Dinucleotide Phosphate + Cholesta-5,7-Dien-3Beta-Ol in the endoplasmic Reticulum. Lathosterol oxidase (EC 1.14.21.6), encoded by Sc5d or Cyp7a1.
- Proton + Nicotinamide Adenine Dinucleotide Phosphate - Reduced + Cholesta-5,7-Dien-3Beta-Ol -> Cholesterol + Nicotinamide Adenine Dinucleotide Phosphate in the endoplasmic Reticulum. 7-dehydrocholesterol reductase (EC 1.3.1.21), encoded by Dhcr7.
- Cholesterol + Lauroyl Coenzyme A -> Coenzyme A + Cholest-5-En-3Beta-Yl Dodecanoate in the endoplasmic Reticulum. Acyl Coenzyme A:Cholesterol O-Acyltransferase, encoded by Soat1 or Soat2.
- Water + Cholest-5-En-3Beta-Yl Dodecanoate -> Proton + Cholesterol + Dodecanoic Acid in the endoplasmic Reticulum. Steryl-Ester Acylhydrolase, encoded by Lipa or Cel.
- Cholesterol + 13Z,16Z,19Z-Docosatrienoyl Coenzyme A -> Coenzyme A + Cholesterol-Ester-13,16,19-Doco in the endoplasmic Reticulum. Acyl Coenzyme A:Cholesterol O-Acyltransferase, encoded by Soat1 or Soat2.
- Water + Cholesterol-Ester-13,16,19-Doco -> Proton + Cholesterol + 13Z,16Z,19Z-Docosatrienoic Acid in the endoplasmic Reticulum. Steryl-Ester Acylhydrolase, encoded by Lipa or Cel.
- Cholesterol + 5Z,8Z,11Z-Eicosatrienoyl Coenzyme A -> Coenzyme A + Cholesterol-Ester-5,8,11-Eico in the endoplasmic Reticulum. Acyl Coenzyme A:Cholesterol O-Acyltransferase, encoded by Soat1 or Soat2.
- Water + Cholesterol-Ester-5,8,11-Eico -> Cholesterol + 5Z,8Z,11Z-Eicosatrienoic Acid in the endoplasmic Reticulum. Steryl-Ester Acylhydrolase, encoded by Lipa or Cel.
- Cholesterol + Myristoyl Coenzyme A -> Coenzyme A + Cholest-5-En-3Beta-Yl Tetradecanoate in the endoplasmic Reticulum. Acyl Coenzyme A:Cholesterol O-Acyltransferase, encoded by Soat1 or Soat2.
- Water + Cholest-5-En-3Beta-Yl Tetradecanoate -> Proton + Cholesterol + Tetradecanoic Acid in the endoplasmic Reticulum. Steryl-Ester Acylhydrolase, encoded by Lipa or Cel.
- Cholesterol + Eicosa-5,8,11,14,17-All-Cis-Pentaenoyl Coenzyme A -> Coenzyme A + Cholest-5-En-3Beta-Yl (5Z,8Z,11Z,14Z,17Z-Eicosapentaenoate) in the endoplasmic Reticulum. Acyl Coenzyme A:Cholesterol O-Acyltransferase, encoded by Soat1 or Soat2.
- Water + Cholest-5-En-3Beta-Yl (5Z,8Z,11Z,14Z,17Z-Eicosapentaenoate) -> Proton + Cholesterol + Timnodonic Acid C20:5, N-3 in the endoplasmic Reticulum. Steryl-Ester Acylhydrolase, encoded by Lipa or Cel.
- Cholesterol + Stearidonoyl Coenzyme A -> Coenzyme A + Cholesterol-Ester-6,9,12,15-Octa in the endoplasmic Reticulum. Acyl Coenzyme A:Cholesterol O-Acyltransferase, encoded by Soat1 or Soat2.
- Water + Cholesterol-Ester-6,9,12,15-Octa -> Proton + Cholesterol + Stearidonic Acid C18:4, N-3 in the endoplasmic Reticulum. Steryl-Ester Acylhydrolase, encoded by Lipa or Cel.
- Cholesterol + (4Z,7Z,10Z,13Z,16Z)-Docosapentaenoyl Coenzyme A -> Coenzyme A + Cholesterol-Ester-4,7,10,13,16-Docosa in the endoplasmic Reticulum. Acyl Coenzyme A:Cholesterol O-Acyltransferase, encoded by Soat1 or Soat2.
- Water + Cholesterol-Ester-4,7,10,13,16-Docosa -> Proton + Cholesterol + (4Z,7Z,10Z,13Z,16Z)-Docosa-4,7,10,13,16-Pentaenoic Acid in the endoplasmic Reticulum. Steryl-Ester Acylhydrolase, encoded by Lipa or Cel.
- Cholesterol + 13Z-Eicosenoyl Coenzyme A -> Coenzyme A + Cholesterol-Ester-13-Eicose in the endoplasmic Reticulum. Acyl Coenzyme A:Cholesterol O-Acyltransferase, encoded by Soat1 or Soat2.
- Water + Cholesterol-Ester-13-Eicose -> Proton + Cholesterol + 13Z-Eicosenoic Acid in the endoplasmic Reticulum. Steryl-Ester Acylhydrolase, encoded by Lipa or Cel.
- Cholesterol + Arachidoyl Coenzyme A -> Coenzyme A + Cholest-5-En-3Beta-Yl Eicosanoate in the endoplasmic Reticulum. Acyl Coenzyme A:Cholesterol O-Acyltransferase, encoded by Soat1 or Soat2.
- Water + Cholest-5-En-3Beta-Yl Eicosanoate -> Proton + Cholesterol + Arachidic Acid in the endoplasmic Reticulum. Steryl-Ester Acylhydrolase, encoded by Lipa or Cel.
- Cholesterol + 8Z,11Z-Eicosadienoyl Coenzyme A -> Coenzyme A + Cholesterol-Ester-8,11-Eico in the endoplasmic Reticulum. Acyl Coenzyme A:Cholesterol O-Acyltransferase, encoded by Soat1 or Soat2.
- Water + Cholesterol-Ester-8,11-Eico -> Proton + Cholesterol + 8Z,11Z-Eicosadienoic Acid in the endoplasmic Reticulum. Steryl-Ester Acylhydrolase, encoded by Lipa or Cel.
- Cholesterol + 10Z-Heptadecenoyl Coenzyme A -> Coenzyme A + Cholest-5-En-3B-Yl (9Z-Heptadecenoate) in the endoplasmic Reticulum. Acyl Coenzyme A:Cholesterol O-Acyltransferase, encoded by Soat1 or Soat2.
- Water + Cholest-5-En-3B-Yl (9Z-Heptadecenoate) -> Proton + Cholesterol + 10Z-Heptadecenoic Acid in the endoplasmic Reticulum. Steryl-Ester Acylhydrolase, encoded by Lipa or Cel.
- Cholesterol + Heptadecanoyl Coenzyme A -> Coenzyme A + Cholest-5-En-3B-Yl (Heptadecanoate) in the endoplasmic Reticulum. Acyl Coenzyme A:Cholesterol O-Acyltransferase, encoded by Soat1 or Soat2.
- Water + Cholest-5-En-3B-Yl (Heptadecanoate) -> Proton + Cholesterol + Margaric Acid in the endoplasmic Reticulum. Steryl-Ester Acylhydrolase, encoded by Lipa or Cel.
- Cholesterol + Cis-Myrist-7-Enoyl Coenzyme A -> Coenzyme A + Cholesterol-Ester-7-Tetrade in the endoplasmic Reticulum. Acyl Coenzyme A:Cholesterol O-Acyltransferase, encoded by Soat1 or Soat2.
- Water + Cholesterol-Ester-7-Tetrade -> Proton + Cholesterol + 7Z-Tetradecenoic Acid in the endoplasmic Reticulum. Steryl-Ester Acylhydrolase, encoded by Lipa or Cel.
- Cholesterol + Nonadecanoyl Coenzyme A -> Coenzyme A + Cholest-5-En-3Beta-Yl Nonadecanoate in the endoplasmic Reticulum. Acyl Coenzyme A:Cholesterol O-Acyltransferase, encoded by Soat1 or Soat2.
- Water + Cholest-5-En-3Beta-Yl Nonadecanoate -> Proton + Cholesterol + Nonadecanoic Acid in the endoplasmic Reticulum. Steryl-Ester Acylhydrolase, encoded by Lipa or Cel.
- Cholesterol + Docosenoyl Coenzyme A -> Coenzyme A + Cholest-5-En-3B-Yl (13Z-Docosenoate) in the endoplasmic Reticulum. Acyl Coenzyme A:Cholesterol O-Acyltransferase, encoded by Soat1 or Soat2.
- Water + Cholest-5-En-3B-Yl (13Z-Docosenoate) -> Proton + Cholesterol + 13-Docosenoate in the endoplasmic Reticulum. Steryl-Ester Acylhydrolase, encoded by Lipa or Cel.
- Cholesterol + Dihomo-Gamma-Linolenyl Coenzyme A -> Coenzyme A + Cholest-5-En-3Beta-Yl (8Z,11Z,14Z-Eicosatrienoate) in the endoplasmic Reticulum. Acyl Coenzyme A:Cholesterol O-Acyltransferase, encoded by Soat1 or Soat2.
- Water + Cholest-5-En-3Beta-Yl (8Z,11Z,14Z-Eicosatrienoate) -> Proton + Cholesterol + Dihomo-Gamma-Linolenate in the endoplasmic Reticulum. Steryl-Ester Acylhydrolase, encoded by Lipa or Cel.
- Cholesterol + (9Z,12Z,15Z,18Z)-Tetracosatetraenoyl Coenzyme A -> Coenzyme A + Cholesterol-Ester-9,12,15,18-Tetraco in the endoplasmic Reticulum. Acyl Coenzyme A:Cholesterol O-Acyltransferase, encoded by Soat1 or Soat2.
- Water + Cholesterol-Ester-9,12,15,18-Tetraco -> Proton + Cholesterol + 9Z,12Z,15Z,18Z-Tetracosatetraenoic Acid in the endoplasmic Reticulum. Steryl-Ester Acylhydrolase, encoded by Lipa or Cel.
- Cholesterol + 9Z-Eicosenoyl Coenzyme A -> Cholesterol-Ester-9-Eicose + Coenzyme A in the endoplasmic Reticulum. Acyl Coenzyme A:Cholesterol O-Acyltransferase, encoded by Soat1 or Soat2.
- Water + Cholesterol-Ester-9-Eicose -> Proton + Cholesterol + 9Z-Eicosenoic Acid in the endoplasmic Reticulum. Steryl-Ester Acylhydrolase, encoded by Lipa or Cel.
- Cholesterol + (6Z,9Z)-Octadecadienoyl Coenzyme A -> Coenzyme A + Cholesterol-Ester-6,9-Octa in the endoplasmic Reticulum. Acyl Coenzyme A:Cholesterol O-Acyltransferase, encoded by Soat1 or Soat2.
- Water + Cholesterol-Ester-6,9-Octa -> Proton + Cholesterol + Linoelaidic Acid (All Trans C18:2) in the endoplasmic Reticulum. Steryl-Ester Acylhydrolase, encoded by Lipa or Cel.
- Cholesterol + (8Z,11Z,14Z,17Z)-Eicosatetraenoyl Coenzyme A -> Coenzyme A + Cholesterol-Ester-8,11,14,17-Eico in the endoplasmic Reticulum. Acyl Coenzyme A:Cholesterol O-Acyltransferase, encoded by Soat1 or Soat2.
- Water + Cholesterol-Ester-8,11,14,17-Eico -> Proton + Cholesterol + Omega-3-Arachidonic Acid in the endoplasmic Reticulum. Steryl-Ester Acylhydrolase, encoded by Lipa or Cel.
- Cholesterol + (9Z,12Z,15Z,18Z,21Z)-Tetracosapentaenoyl Coenzyme A -> Coenzyme A + Cholesterol-Ester-9,12,15,18,21-Tetra in the endoplasmic Reticulum. Acyl Coenzyme A:Cholesterol O-Acyltransferase, encoded by Soat1 or Soat2.
- Water + Cholesterol-Ester-9,12,15,18,21-Tetra -> Proton + Cholesterol + 9Z,12Z,15Z,18Z,21Z-Tetracosapentaenoic Acid in the endoplasmic Reticulum. Steryl-Ester Acylhydrolase, encoded by Lipa or Cel.
- Cholesterol + 5Z-Tetradecenoyl Coenzyme A -> Coenzyme A + Cholesterol-Ester-5-Tetra in the endoplasmic Reticulum. Acyl Coenzyme A:Cholesterol O-Acyltransferase, encoded by Soat1 or Soat2.
- Water + Cholesterol-Ester-5-Tetra -> Proton + Cholesterol + 5Z-Tetradecenoic Acid in the endoplasmic Reticulum. Steryl-Ester Acylhydrolase, encoded by Lipa or Cel.
- Cholesterol + Hexacosanoyl Coenzyme A -> Coenzyme A + Cholesterol-Ester-Hexacosa in the endoplasmic Reticulum. Acyl Coenzyme A:Cholesterol O-Acyltransferase, encoded by Soat1 or Soat2.
- Water + Cholesterol-Ester-Hexacosa -> Proton + Cholesterol + Cerotic Acid in the endoplasmic Reticulum. Steryl-Ester Acylhydrolase, encoded by Lipa or Cel.
- Cholesterol + Cis-15-Tetracosenoyl Coenzyme A -> Coenzyme A + Cholest-5-En-3Beta-Yl (15Z-Tetracosenoate) in the endoplasmic Reticulum. Acyl Coenzyme A:Cholesterol O-Acyltransferase, encoded by Soat1 or Soat2.
- Water + Cholest-5-En-3Beta-Yl (15Z-Tetracosenoate) -> Proton + Cholesterol + Nervonic Acid in the endoplasmic Reticulum. Steryl-Ester Acylhydrolase, encoded by Lipa or Cel.
- Cholesterol + 11Z-Octadecenoyl Coenzyme A -> Coenzyme A + Cholesterol-Ester-Cis-Vac in the endoplasmic Reticulum. Acyl Coenzyme A:Cholesterol O-Acyltransferase, encoded by Soat1 or Soat2.
- Water + Cholesterol-Ester-Cis-Vac -> Proton + Cholesterol + Vaccenic Acid in the endoplasmic Reticulum. Steryl-Ester Acylhydrolase, encoded by Lipa or Cel.
- Cholesterol + Pentadecanoyl Coenzyme A -> Coenzyme A + Cholest-5-En-3B-Yl (Pentadecanoate) in the endoplasmic Reticulum. Acyl Coenzyme A:Cholesterol O-Acyltransferase, encoded by Soat1 or Soat2.
- Water + Cholest-5-En-3B-Yl (Pentadecanoate) -> Proton + Cholesterol + Pentadecanoic Acid in the endoplasmic Reticulum. Steryl-Ester Acylhydrolase, encoded by Lipa or Cel.
- Cholesterol + 9Z-Heptadecenoyl Coenzyme A -> Coenzyme A + Cholesterol-Ester-9-Heptade in the endoplasmic Reticulum. Acyl Coenzyme A:Cholesterol O-Acyltransferase, encoded by Soat1 or Soat2.
- Water + Cholesterol-Ester-9-Heptade -> Proton + Cholesterol + 9Z-Heptadecenoic Acid in the endoplasmic Reticulum. Steryl-Ester Acylhydrolase, encoded by Lipa or Cel.
- Cholesterol + Tridecanoyl Coenzyme A -> Coenzyme A + Cholesterol-Ester-Tridec in the endoplasmic Reticulum. Acyl Coenzyme A:Cholesterol O-Acyltransferase, encoded by Soat1 or Soat2.
- Water + Cholesterol-Ester-Tridec -> Proton + Cholesterol + Tridecanoic Acid in the endoplasmic Reticulum. Steryl-Ester Acylhydrolase, encoded by Lipa or Cel.
- Cholesterol + Tetracosa-6,9,12,15,18,21-All-Cis-Hexaenoyl Coenzyme A -> Coenzyme A + Cholesterol-Ester-6,9,12,15,18,21-Tetra in the endoplasmic Reticulum. Acyl Coenzyme A:Cholesterol O-Acyltransferase, encoded by Soat1 or Soat2.
- Water + Cholesterol-Ester-6,9,12,15,18,21-Tetra -> Proton + Cholesterol + 6Z,9Z,12Z,15Z,18Z,21Z-Tetracosahexaenoic Acid in the endoplasmic Reticulum. Steryl-Ester Acylhydrolase, encoded by Lipa or Cel.
- Cholesterol + Cervonyl Coenzyme A -> Coenzyme A + Cholest-5-En-3Beta-Yl (4Z,7Z,10Z,13Z,16Z,19Z-Docosahexaenoate) in the endoplasmic Reticulum. Acyl Coenzyme A:Cholesterol O-Acyltransferase, encoded by Soat1 or Soat2.
- Water + Cholest-5-En-3Beta-Yl (4Z,7Z,10Z,13Z,16Z,19Z-Docosahexaenoate) -> Proton + Cholesterol + Cervonic Acid, C22:6 N-3 in the endoplasmic Reticulum. Steryl-Ester Acylhydrolase, encoded by Lipa or Cel.
- Cholesterol + 7Z-Hexadecenoyl Coenzyme A -> Coenzyme A + Cholesterol-Ester-7-Hexa in the endoplasmic Reticulum. Acyl Coenzyme A:Cholesterol O-Acyltransferase, encoded by Soat1 or Soat2.
- Water + Cholesterol-Ester-7-Hexa -> Proton + Cholesterol + 7Z-Hexadecenoic Acid in the endoplasmic Reticulum. Steryl-Ester Acylhydrolase, encoded by Lipa or Cel.
- Cholesterol + 11Z-Eicosenoyl Coenzyme A -> Coenzyme A + Cholest-5-En-3Beta-Yl (11Z-Eicosenoate) in the endoplasmic Reticulum. Acyl Coenzyme A:Cholesterol O-Acyltransferase, encoded by Soat1 or Soat2.
- Water + Cholest-5-En-3Beta-Yl (11Z-Eicosenoate) -> Proton + Cholesterol + 11-Cis-Eicosenoate in the endoplasmic Reticulum. Steryl-Ester Acylhydrolase, encoded by Lipa or Cel.
- Cholesterol + 13Z-Octadecenoyl Coenzyme A -> Coenzyme A + Cholesterol-Ester-13-Octade in the endoplasmic Reticulum. Acyl Coenzyme A:Cholesterol O-Acyltransferase, encoded by Soat1 or Soat2.
- Water + Cholesterol-Ester-13-Octade -> Proton + Cholesterol + 13Z-Octadecenoic Acid in the endoplasmic Reticulum. Steryl-Ester Acylhydrolase, encoded by Lipa or Cel.
- Cholesterol + 11Z,14Z,17Z-Eicosatrienoyl Coenzyme A -> Coenzyme A + Cholesterol-Ester-11,14,17-Eico in the endoplasmic Reticulum. Acyl Coenzyme A:Cholesterol O-Acyltransferase, encoded by Soat1 or Soat2.
- Water + Cholesterol-Ester-11,14,17-Eico -> Proton + Cholesterol + 11Z,14Z,17Z-Eicosatrienoic Acid in the endoplasmic Reticulum. Steryl-Ester Acylhydrolase, encoded by Lipa or Cel.
- Cholesterol + Tetracosanoyl Coenzyme A -> Coenzyme A + Cholesterol-Ester-Tetraco in the endoplasmic Reticulum. Acyl Coenzyme A:Cholesterol O-Acyltransferase, encoded by Soat1 or Soat2.
- Water + Cholesterol-Ester-Tetraco -> Proton + Cholesterol + Lignocerate in the endoplasmic Reticulum. Steryl-Ester Acylhydrolase, encoded by Lipa or Cel.
- Cholesterol + 9E-Octadecenoic Acid -> Coenzyme A + Cholesterol-Ester-9-Octa in the endoplasmic Reticulum. Acyl Coenzyme A:Cholesterol O-Acyltransferase, encoded by Soat1 or Soat2.
- Water + Cholesterol-Ester-9-Octa -> Proton + Cholesterol + (9E)-Octadecenoic Acid in the endoplasmic Reticulum. Steryl-Ester Acylhydrolase, encoded by Lipa or Cel.
- Cholesterol + Tetracosa-6,9,12,15,18-All-Cis-Pentaenoyl Coenzyme A -> Coenzyme A + Cholesterol-Ester-6,9,12,15,18-Tetraco in the endoplasmic Reticulum. Acyl Coenzyme A:Cholesterol O-Acyltransferase, encoded by Soat1 or Soat2.
- Water + Cholesterol-Ester-6,9,12,15,18-Tetraco -> Proton + Cholesterol + 6Z,9Z,12Z,15Z,18Z-Tetracosapentaenoic Acid in the endoplasmic Reticulum. Steryl-Ester Acylhydrolase, encoded by Lipa or Cel.
- Cholesterol + Heneicosanoyl Coenzyme A -> Coenzyme A + Cholesterol-Ester-Heneico in the endoplasmic Reticulum. Acyl Coenzyme A:Cholesterol O-Acyltransferase, encoded by Soat1 or Soat2.
- Water + Cholesterol-Ester-Heneico -> Proton + Cholesterol + Heneicosanoic Acid in the endoplasmic Reticulum. Steryl-Ester Acylhydrolase, encoded by Lipa or Cel.